One subsystem of SRR9220547.asm1 (Gibbons-Lab/2021_microbiome_course_data), a genome-scale metabolic model of an organism or community that the file does not name: 40 reactions and 26 genes.
The model file names no subsystems; reactions are grouped by the subsystem or pathway that their identifiers have in BiGG, VMH, KEGG or MetaCyc, so a group may be only a fragment of its pathway.

1. 3-hydroxyacyl-[acyl-carrier-protein] dehydratase (n-C8:0), EC 2.3.1.-, 2.3.1.85, 2.3.1.86, 4.2.1.58, 4.2.1.59, 4.2.1.61
   (R)-3-Hydroxyoctanoyl-[acyl-carrier protein] -> H2O + Trans-Oct-2-enoyl-[acyl-carrier protein]  (cytosol)
   Genes: k141_739_40
   KEGG R04537; MetaNetX MNXR94888

2. Enoyl-[acyl-carrier-protein] reductase (NADH) (n-C8:0), EC 2.3.1.-
   H+ + NADH + Trans-Oct-2-enoyl-[acyl-carrier protein] -> NAD+ + Octanoyl-ACP (n-C8:0ACP)  (cytosol)
   Genes: k141_162_7
   MetaNetX MNXR97867

3. Fatty-acyl-ACP hydrolase, EC 3.1.2.21
   H2O + Octanoyl-ACP (n-C8:0ACP) -> Acyl carrier protein + H+ + Octanoate (n-C8:0)  (cytosol)
   MetaNetX MNXR99125

4. Acyl-[acyl-carrier-protein] synthetase  (n-C14:1), EC 6.2.1.20
   Acyl carrier protein + ATP + Tetradecenoate (n-C14:1) -> AMP + Diphosphate + Cis-tetradec-7-enoyl-[acyl-carrier protein] (n-C14:1)  (cytosol)
   Genes: k141_1552_41
   MetaNetX MNXR95141

5. Fatty-acyl-ACP hydrolase, EC 3.1.2.14
   H2O + Cis-tetradec-7-enoyl-[acyl-carrier protein] (n-C14:1) -> Acyl carrier protein + H+ + Tetradecenoate (n-C14:1)  (cytosol)
   Genes: k141_309_130
   MetaNetX MNXR99093

6. Acyl-[acyl-carrier-protein] synthetase  (n-C16:1)
   Acyl carrier protein + ATP + Hexadecenoate (n-C16:1) -> AMP + Cis-hexadec-9-enoyl-[acyl-carrier protein] (n-C16:1) + Diphosphate  (cytosol)
   Genes: k141_1552_41
   MetaNetX MNXR95143

7. Fatty-acyl-ACP hydrolase, EC 3.1.2.14
   H2O + Cis-hexadec-9-enoyl-[acyl-carrier protein] (n-C16:1) -> Acyl carrier protein + H+ + Hexadecenoate (n-C16:1)  (cytosol)
   Genes: k141_309_130
   MetaNetX MNXR99103

8. Acyl-[acyl-carrier-protein] synthetase  (n-C12:0), EC 6.2.1.
   Acyl carrier protein + ATP + Dodecanoate (n-C12:0) -> AMP + Dodecanoyl-ACP (n-C12:0ACP) + Diphosphate  (cytosol)
   Genes: k141_1552_41
   MetaNetX MNXR95146

9. Fatty-acyl-ACP hydrolase, EC 3.1.2.21
   Dodecanoyl-ACP (n-C12:0ACP) + H2O -> Acyl carrier protein + Dodecanoate (n-C12:0) + H+  (cytosol)
   Genes: k141_309_130
   MetaNetX MNXR99087

10. Acyl-[acyl-carrier-protein] synthetase  (n-C8:0), EC 6.2.1.
   Acyl carrier protein + ATP + Octanoate (n-C8:0) -> AMP + Octanoyl-ACP (n-C8:0ACP) + Diphosphate  (cytosol)
   Genes: k141_1552_41
   MetaNetX MNXR95148

11. Enoyl-[acyl-carrier-protein] reductase (NADPH) (n-C8:0), EC 2.3.1.86
   H+ + NADPH + Trans-Oct-2-enoyl-[acyl-carrier protein] -> NADP+ + Octanoyl-ACP (n-C8:0ACP)  (cytosol)
   Genes: k141_162_7
   MetaNetX MNXR97868

12. D-alanine-D-alanine ligase (reversible), EC 6.3.2.4
   2 D-Alanine + ATP <-> ADP + D-Alanyl-D-alanine + H+ + Phosphate  (cytosol)
   Genes: k141_88_11
   Rhea 11224, 11225; KEGG R01150; MetaNetX MNXR95678

13. UDP-N-acetylmuramoyl-L-alanyl-D-glutamyl-meso-2,6-diaminopimeloyl-D-alanyl-D-alanine synthetase, EC 6.3.2.10
   D-Alanyl-D-alanine + ATP + UDP-N-acetylmuramoyl-L-alanyl-D-gamma-glutamyl-meso-2,6-diaminopimelate -> ADP + H+ + Phosphate + UDP-N-acetylmuramoyl-L-alanyl-D-glutamyl-meso-2,6-diaminopimeloyl-D-alanyl-D-alanine  (cytosol)
   Genes: k141_88_10
   MetaNetX MNXR105094

14. Phospho-N-acetylmuramoyl-pentapeptide-transferase (meso-2,6-diaminopimelate), EC 2.7.8.13
   Undecaprenyl phosphate + UDP-N-acetylmuramoyl-L-alanyl-D-glutamyl-meso-2,6-diaminopimeloyl-D-alanyl-D-alanine -> Undecaprenyl-diphospho-N-acetylmuramoyl-L-alanyl-D-glutamyl-meso-2,6-diaminopimeloyl-D-alanyl-D-alanine + UMP  (cytosol)
   Genes: k141_1097_47
   MetaNetX MNXR102373

15. UDP-N-acetylglucosamine-N-acetylmuramyl-(pentapeptide)pyrophosphoryl-undecaprenol N-acetylglucosamine transferase, EC 2.4.1.227
   UDP-N-acetyl-D-glucosamine + Undecaprenyl-diphospho-N-acetylmuramoyl-L-alanyl-D-glutamyl-meso-2,6-diaminopimeloyl-D-alanyl-D-alanine -> H+ + Undecaprenyl-diphospho-N-acetylmuramoyl-(N-acetylglucosamine)-L-ala-D-glu-meso-2,6-diaminopimeloyl-D-ala-D-ala + UDP  (cytosol)
   Genes: k141_1097_49
   Rhea 31227, 31228; KEGG R05032, R06174; MetaNetX MNXR139325

16. Fatty-acid-CoA thioesterase (dodecanoate), EC 3.1.2.2
   Dodecanoyl-CoA (n-C12:0CoA) + H2O -> CoA + Dodecanoate (n-C12:0) + H+  (cytosol)
   MetaNetX MNXR99128

17. Fatty-acid-CoA thioesterase (tetradecanoate), EC 3.1.2.2
   H2O + Tetradecanoyl-CoA (n-C14:0CoA) -> CoA + H+ + Tetradecanoate (n-C14:0)  (cytosol)
   MetaNetX MNXR99129

18. Fatty-acid-CoA thioesterase (hexadecanoate), EC 3.1.2.2, 3.1.2.22
   H2O + Palmitoyl-CoA (n-C16:0CoA) -> CoA + H+ + Hexadecanoate (n-C16:0)  (cytosol)
   Rhea 16645, 16646; KEGG R01274; MetaNetX MNXR99131

19. Fatty-acid-CoA thioesterase (octadecanoate), EC 3.1.2.2
   H2O + Stearoyl-CoA (n-C18:0CoA) -> CoA + H+ + Octadecanoate (n-C18:0)  (cytosol)
   Rhea 30139, 30140; KEGG R08174; MetaNetX MNXR99133

20. Fatty-acid-CoA thioesterase (octadecenoate)
   H2O + Octadecenoyl-CoA (n-C18:1CoA) -> CoA + H+ + Octadecenoate (n-C18:1)  (cytosol)
   MetaNetX MNXR99134

21. Fatty-acid-CoA ligase (tetradecenoate transport via vectoral Co-A coupling)
   ATP [cytosol] + CoA [cytosol] + H+ [periplasm] + Tetradecenoate (n-C14:1) [periplasm] -> AMP [cytosol] + H+ [cytosol] + Diphosphate [cytosol] + Tetradecenoyl-CoA (n-C14:1CoA) [cytosol]
   MetaNetX MNXR99149

22. Fatty-acid-CoA thioesterase (tetradecenoate)
   H2O + Tetradecenoyl-CoA (n-C14:1CoA) -> CoA + H+ + Tetradecenoate (n-C14:1)  (cytosol)
   MetaNetX MNXR99130

23. Fatty-acid-CoA ligase (hexadecenoate transport via vectoral Co-A coupling)
   ATP [cytosol] + CoA [cytosol] + H+ [periplasm] + Hexadecenoate (n-C16:1) [periplasm] -> AMP [cytosol] + H+ [cytosol] + Hexadecenoyl-CoA (n-C16:1CoA) [cytosol] + Diphosphate [cytosol]
   MetaNetX MNXR99158

24. Fatty-acid-CoA thioesterase (hexadecenoate)
   H2O + Hexadecenoyl-CoA (n-C16:1CoA) -> CoA + H+ + Hexadecenoate (n-C16:1)  (cytosol)
   MetaNetX MNXR99132

25. Glucosamine-1-phosphate N-acetyltransferase, EC 2.3.1.157, 2.3.1.4
   Acetyl-CoA + D-Glucosamine 1-phosphate -> N-Acetyl-D-glucosamine 1-phosphate + CoA + H+  (cytosol)
   Genes: k141_473_25
   MetaNetX MNXR99841

26. UDP-N-acetylglucosamine diphosphorylase, EC 2.7.7.23
   N-Acetyl-D-glucosamine 1-phosphate + H+ + UTP -> Diphosphate + UDP-N-acetyl-D-glucosamine  (cytosol)
   Genes: k141_473_25
   MetaNetX MNXR105033

27. UDP-N-acetylglucosamine 1-carboxyvinyltransferase, EC 2.5.1.7
   Phosphoenolpyruvate + UDP-N-acetyl-D-glucosamine -> Phosphate + UDP-N-acetyl-3-O-(1-carboxyvinyl)-D-glucosamine  (cytosol)
   Genes: k141_1428_2 or k141_303_11
   Rhea 18681, 18682; KEGG R00660; MetaNetX MNXR105032

28. UDP-N-acetylenolpyruvoylglucosamine reductase, EC 1.3.1.98
   H+ + NADPH + UDP-N-acetyl-3-O-(1-carboxyvinyl)-D-glucosamine -> NADP+ + UDP-N-acetylmuramate  (cytosol)
   Genes: k141_684_13
   Rhea 12248, 12249; KEGG R03192; MetaNetX MNXR141027

29. UDP-N-acetylmuramoyl-L-alanine synthetase, EC 6.3.2.8
   L-Alanine + ATP + UDP-N-acetylmuramate -> ADP + H+ + Phosphate + UDP-N-acetylmuramoyl-L-alanine  (cytosol)
   Genes: k141_816_42
   Rhea 23372, 23373; KEGG R03193; MetaNetX MNXR141024

30. UDP-N-acetylmuramoyl-L-alanyl-D-glutamate synthetase, EC 6.3.2.9
   ATP + D-Glutamate + UDP-N-acetylmuramoyl-L-alanine -> ADP + H+ + Phosphate + UDP-N-acetylmuramoyl-L-alanyl-D-glutamate  (cytosol)
   Genes: k141_1097_48
   Rhea 16429, 16430; KEGG R02783; MetaNetX MNXR105038

31. UDP-N-acetylmuramoyl-L-alanyl-D-glutamyl-meso-2,6-diaminopimelate synthetase, EC 6.3.2.13
   Meso-2,6-Diaminoheptanedioate + ATP + UDP-N-acetylmuramoyl-L-alanyl-D-glutamate -> ADP + H+ + Phosphate + UDP-N-acetylmuramoyl-L-alanyl-D-gamma-glutamyl-meso-2,6-diaminopimelate  (cytosol)
   Genes: k141_1097_48 or k141_801_43 or k141_88_10
   MetaNetX MNXR105013

32. UTP-glucose-1-phosphate uridylyltransferase (irreversible), EC 2.7.7.64, 2.7.7.9
   D-Glucose 1-phosphate + H+ + UTP -> Diphosphate + UDPglucose  (cytosol)
   Genes: k141_1235_38 or k141_1324_10 or k141_1428_35
   Rhea 19889, 19890; KEGG R00289; MetaNetX MNXR143121

33. Glutamine-fructose-6-phosphate transaminase, EC 2.6.1.16
   D-Fructose 6-phosphate + L-Glutamine -> D-Glucosamine 6-phosphate + L-Glutamate  (cytosol)
   Genes: k141_1305_3 or k141_653_13
   MetaNetX MNXR100107

34. Phosphoglucosamine mutase, EC 5.4.2.10
   D-Glucosamine 1-phosphate <-> D-Glucosamine 6-phosphate  (cytosol)
   Genes: k141_1207_4 or k141_353_30
   Rhea 23424, 23425; KEGG R02060; MetaNetX MNXR102526

35. Glutamate racemase, EC 5.1.1.3
   D-Glutamate <-> L-Glutamate  (cytosol)
   Genes: k141_162_13
   Rhea 12813, 12814; KEGG R00260; MetaNetX MNXR100288

36. Myo-inositol 1-phosphatase, EC 3.1.3.25
   H2O + 1D-myo-Inositol 1-phosphate -> Myo-Inositol + Phosphate  (cytosol)
   Genes: k141_775_50
   Rhea 27670, 27671; KEGG R01185; MetaNetX MNXR101570

37. Undecaprenyl-diphosphatase
   H2O + Undecaprenyl diphosphate -> H+ + Phosphate + Undecaprenyl phosphate  (cytosol)
   Genes: k141_467_11 or k141_775_26
   Rhea 17069, 17070; MetaNetX MNXR105042

38. Undecaprenyl-diphosphatase (periplasm)
   H2O + Undecaprenyl diphosphate -> H+ + Phosphate + Undecaprenyl phosphate  (extracellular space)
   Genes: k141_775_26
   Rhea 17069, 17070; MetaNetX MNXR105042

39. GDP-mannose phyrophosphatase, EC 3.6.1.-, 3.6.1.21
   GDP-D-mannose + H2O -> GMP + 2 H+ + D-Mannose 1-phosphate  (cytosol)
   Rhea 27978, 27979; KEGG R00881; MetaNetX MNXR100092

40. Mannose-1-phosphate guanylyltransferase (GDP), EC 2.7.7.22
   GDP + H+ + D-Mannose 1-phosphate -> GDP-D-mannose + Phosphate  (cytosol)
   Genes: k141_1324_10
   Rhea 12905, 12906; KEGG R00883; MetaNetX MNXR101376

Genes: k141_739_40, k141_1552_41, k141_88_11, k141_162_7, k141_309_130, k141_473_25, k141_1235_38, k141_1324_10, k141_1428_35, k141_1305_3, k141_653_13, k141_162_13, k141_775_50, k141_1097_47, k141_1207_4, k141_353_30, k141_1097_48, k141_801_43, k141_88_10, k141_1428_2, k141_303_11, k141_1097_49, k141_816_42, k141_684_13, k141_467_11, k141_775_26

Subsystem: Cell Envelope Biosynthesis